Pathway: Microbial metabolism in diverse environments - Hujiaoplasma nucleasis
KEGG pathway tbk01120
Organism: Hujiaoplasma nucleasis (Prokaryotes > Bacteria > Mycoplasmatota > Hujiaoplasma)
Genes are placed on KEGG's reference pathway by orthology. The organism may not use every step.
Class: Pathway map

Pentose phosphate pathway, non-oxidative phase, fructose-6P => ribose-5P (module M00007, complete in this genome)
(1) D-Fructose 6-phosphate + D-Glyceraldehyde 3-phosphate <=> D-Erythrose 4-phosphate + D-Xylulose 5-phosphate (R01067, EC 2.2.1.1). Catalysed by transketolase: tkt (HF295_05200).
(2) D-Erythrose 4-phosphate + D-Fructose 6-phosphate <=> Sedoheptulose 7-phosphate + D-Glyceraldehyde 3-phosphate. Sedoheptulose 7-phosphate + D-Glyceraldehyde 3-phosphate <=> D-Erythrose 4-phosphate + D-Fructose 6-phosphate (R08575, EC 2.2.1.2). Catalysed by transaldolase: fsa (HF295_08670).
(3) Sedoheptulose 7-phosphate + D-Glyceraldehyde 3-phosphate <=> D-Ribose 5-phosphate + D-Xylulose 5-phosphate (R01641, EC 2.2.1.1). Catalysed by transketolase: tkt.
(4) D-Xylulose 5-phosphate <=> D-Ribulose 5-phosphate. D-Ribulose 5-phosphate <=> D-Xylulose 5-phosphate (R01529, EC 5.1.3.1). Catalysed by ribulose-phosphate 3-epimerase: rpe (HF295_00250).
(5) D-Ribulose 5-phosphate <=> D-Ribose 5-phosphate. D-Ribose 5-phosphate <=> D-Ribulose 5-phosphate (R01056, EC 5.3.1.6). Catalysed by ribose 5-phosphate isomerase B: rpiB (HF295_03425), rpiB (HF295_07110).

Phosphate acetyltransferase-acetate kinase pathway, acetyl-CoA => acetate (module M00579, complete in this genome)
(1) Acetyl-CoA <=> Acetyl phosphate. Acetyl-CoA + Orthophosphate <=> CoA + Acetyl phosphate (R00230, EC 2.3.1.8). Catalysed by putative phosphotransacetylase: HF295_01595.
(2) Acetyl phosphate <=> Acetate. ATP + Acetate <=> ADP + Acetyl phosphate (R00315, EC 2.7.2.1). Catalysed by acetate kinase: HF295_06940.

Pentose phosphate pathway (Pentose phosphate cycle) (module M00004, partly present)
(1) beta-D-Glucose 6-phosphate <=> D-Glucono-1,5-lactone 6-phosphate. beta-D-Glucose 6-phosphate + NADP+ <=> D-Glucono-1,5-lactone 6-phosphate + NADPH + H+ (R02736, EC 1.1.1.363, 1.1.1.49). Catalysed by glucose-6-phosphate 1-dehydrogenase: zwf (HF295_08105). Alternatively: beta-D-Glucose 6-phosphate + NAD+ <=> D-Glucono-1,5-lactone 6-phosphate + NADH + H+ (R10907, EC 1.1.1.363). Catalysed by glucose-6-phosphate 1-dehydrogenase: zwf.
(2) D-Glucono-1,5-lactone 6-phosphate <=> 6-Phospho-D-gluconate. Reaction R02035. No gene is listed for this step.
(3) 6-Phospho-D-gluconate <=> D-Ribulose 5-phosphate. 6-Phospho-D-gluconate + NADP+ <=> D-Ribulose 5-phosphate + CO2 + NADPH + H+ (R01528, EC 1.1.1.44). Catalysed by 6-phosphogluconate dehydrogenase: gnd (HF295_07865). Alternatively: 6-Phospho-D-gluconate + NAD+ <=> D-Ribulose 5-phosphate + CO2 + NADH + H+ (R10221, EC 1.1.1.343). Catalysed by 6-phosphogluconate dehydrogenase: gnd.
(4) D-Ribulose 5-phosphate <=> D-Xylulose 5-phosphate. Reaction R01529 (rpe), as in step 4 of module M00007.
(5) From the product of step 3: D-Ribulose 5-phosphate <=> D-Ribose 5-phosphate. Reaction R01056 (rpiB), as in step 5 of module M00007.
(6) D-Ribose 5-phosphate + D-Xylulose 5-phosphate <=> Sedoheptulose 7-phosphate + D-Glyceraldehyde 3-phosphate. Reaction R01641 (tkt), as in step 3 of module M00007.
(7) Sedoheptulose 7-phosphate + D-Glyceraldehyde 3-phosphate <=> D-Erythrose 4-phosphate + D-Fructose 6-phosphate. Reaction R08575 (fsa), as in step 2 of module M00007.
(8) D-Erythrose 4-phosphate + D-Xylulose 5-phosphate <=> D-Fructose 6-phosphate + D-Glyceraldehyde 3-phosphate. Reaction R01067 (tkt), as in step 1 of module M00007.
(9) D-Fructose 6-phosphate <=> alpha-D-Glucose 6-phosphate. alpha-D-Glucose 6-phosphate <=> D-Fructose 6-phosphate (R13199, EC 5.3.1.9). Catalysed by glucose-6-phosphate isomerase: HF295_06365.
(10) alpha-D-Glucose 6-phosphate <=> beta-D-Glucose 6-phosphate (R02739, EC 5.3.1.9). Catalysed by glucose-6-phosphate isomerase: HF295_06365.

Reductive pentose phosphate cycle (Calvin cycle) (module M00165, partly present)
(1) CO2 + D-Ribulose 1,5-bisphosphate <=> 3-Phospho-D-glycerate. Reaction R00024. No gene is listed for this step.
(2) 3-Phospho-D-glycerate <=> 3-Phospho-D-glyceroyl phosphate. ATP + 3-Phospho-D-glycerate <=> ADP + 3-Phospho-D-glyceroyl phosphate (R01512, EC 2.7.2.3). Catalysed by phosphoglycerate kinase: HF295_03995.
(3) 3-Phospho-D-glyceroyl phosphate <=> D-Glyceraldehyde 3-phosphate. D-Glyceraldehyde 3-phosphate + Orthophosphate + NAD+ <=> 3-Phospho-D-glyceroyl phosphate + NADH + H+ (R01061, EC 1.2.1.12). Catalysed by glyceraldehyde 3-phosphate dehydrogenase (phosphorylating): gap (HF295_00665).
(4) D-Glyceraldehyde 3-phosphate <=> Glycerone phosphate (R01015, EC 5.3.1.1). Catalysed by triosephosphate isomerase (TIM): HF295_03990.
(5) D-Glyceraldehyde 3-phosphate + Glycerone phosphate <=> D-Fructose 1,6-bisphosphate. D-Fructose 1,6-bisphosphate <=> Glycerone phosphate + D-Glyceraldehyde 3-phosphate (R01068, EC 4.1.2.13). Catalysed by fructose-bisphosphate aldolase, class II: fba (HF295_05920).
(6) D-Fructose 1,6-bisphosphate <=> D-Fructose 6-phosphate. D-Fructose 1,6-bisphosphate + H2O <=> D-Fructose 6-phosphate + Orthophosphate (R00762, EC 3.1.3.11). Catalysed by fructose-1,6-bisphosphatase III: HF295_03295.
(7) D-Fructose 6-phosphate + D-Glyceraldehyde 3-phosphate <=> D-Erythrose 4-phosphate + D-Xylulose 5-phosphate. Reaction R01067 (tkt), as in step 1 of module M00007.
(8) D-Erythrose 4-phosphate + Glycerone phosphate <=> Sedoheptulose 1,7-bisphosphate. Sedoheptulose 1,7-bisphosphate <=> Glycerone phosphate + D-Erythrose 4-phosphate (R01829, EC 4.1.2.13). Catalysed by fructose-bisphosphate aldolase, class II: fba.
(9) From the product of step 7: D-Erythrose 4-phosphate + D-Fructose 6-phosphate <=> Sedoheptulose 7-phosphate + D-Glyceraldehyde 3-phosphate. Reaction R08575 (fsa), as in step 2 of module M00007.
(10) From the product of step 8: Sedoheptulose 1,7-bisphosphate <=> Sedoheptulose 7-phosphate. Reaction R01845. No gene is listed for this step.
(11) Sedoheptulose 7-phosphate + D-Glyceraldehyde 3-phosphate <=> D-Ribose 5-phosphate + D-Xylulose 5-phosphate. Reaction R01641 (tkt), as in step 3 of module M00007.
(12) D-Ribose 5-phosphate <=> D-Ribulose 5-phosphate. Reaction R01056 (rpiB), as in step 5 of module M00007.
(13) From the product of step 11: D-Xylulose 5-phosphate <=> D-Ribulose 5-phosphate. Reaction R01529 (rpe), as in step 4 of module M00007.
(14) D-Ribulose 5-phosphate <=> D-Ribulose 1,5-bisphosphate. Reaction R01523. No gene is listed for this step.

Further reactions
Acetyl-CoA <=> Malonyl-CoA. ATP + Acetyl-CoA + HCO3- <=> ADP + Orthophosphate + Malonyl-CoA (R00742, EC 6.4.1.2). Catalysed by acetyl-CoA carboxylase, biotin carboxylase subunit: HF295_07985; acetyl-CoA carboxylase carboxyl transferase subunit alpha: HF295_07975; acetyl-CoA carboxylase carboxyl transferase subunit beta: HF295_07980; acetyl-CoA carboxylase biotin carboxyl carrier protein: accB (HF295_07990).
Fumarate <=> (S)-Malate. (S)-Malate <=> Fumarate + H2O (R01082, EC 4.2.1.2). Catalysed by fumarate hydratase subunit alpha: HF295_00575; fumarate hydratase subunit beta: HF295_00570.
Acetoacetyl-CoA <=> Acetyl-CoA. 2 Acetyl-CoA <=> CoA + Acetoacetyl-CoA (R00238, EC 2.3.1.9). Catalysed by acetyl-CoA C-acetyltransferase: HF295_04160.
Catechol <=> 2-Hydroxymuconate semialdehyde. Catechol + Oxygen <=> 2-Hydroxymuconate semialdehyde (R00816, EC 1.13.11.2). Catalysed by catechol 2,3-dioxygenase: HF295_04760.
4-Methylcatechol <=> 2-Hydroxy-5-methyl-cis,cis-muconic semialdehyde. 4-Methylcatechol + Oxygen <=> 2-Hydroxy-5-methyl-cis,cis-muconic semialdehyde (R05295, EC 1.13.11.2). Catalysed by catechol 2,3-dioxygenase: HF295_04760.
Acetyl-CoA <=> Pyruvate. 2 Reduced ferredoxin + Acetyl-CoA + CO2 + 2 H+ <=> 2 Oxidized ferredoxin + Pyruvate + CoA (R01196, EC 1.2.7.1, 1.2.7.11). Catalysed by 2-oxoglutarate/2-oxoacid ferredoxin oxidoreductase subunit alpha: HF295_03110; 2-oxoglutarate/2-oxoacid ferredoxin oxidoreductase subunit beta: HF295_03105; pyruvate-ferredoxin/flavodoxin oxidoreductase: nifJ (HF295_04060).
Acetyl-CoA <=> Pyruvate. Pyruvate + CoA + Oxidized flavodoxin <=> Acetyl-CoA + CO2 + Reduced flavodoxin (R10866, EC 1.2.8.1). Catalysed by pyruvate-ferredoxin/flavodoxin oxidoreductase: nifJ.
Pyruvate <=> Phosphoenolpyruvate. ATP + Pyruvate + Orthophosphate <=> AMP + Phosphoenolpyruvate + Diphosphate (R00206, EC 2.7.9.1). Catalysed by pyruvate, orthophosphate dikinase: HF295_01980.
Succinyl-CoA <=> 2-Oxoglutarate. 2 Reduced ferredoxin + Succinyl-CoA + CO2 + 2 H+ <=> 2 Oxidized ferredoxin + 2-Oxoglutarate + CoA (R01197, EC 1.2.7.11, 1.2.7.3). Catalysed by 2-oxoglutarate/2-oxoacid ferredoxin oxidoreductase subunit alpha: HF295_03110; 2-oxoglutarate/2-oxoacid ferredoxin oxidoreductase subunit beta: HF295_03105; 2-oxoglutarate ferredoxin oxidoreductase subunit delta: HF295_03115; 2-oxoglutarate ferredoxin oxidoreductase subunit gamma: HF295_03100.
(R)-3-Hydroxybutanoyl-CoA <=> Crotonoyl-CoA. (R)-3-Hydroxybutanoyl-CoA <=> Crotonoyl-CoA + H2O (R03027, EC 4.2.1.55). Catalysed by 3-hydroxybutyryl-CoA dehydratase: HF295_06550.
2-Oxoglutarate <=> L-Glutamate. L-Glutamate + NADP+ + H2O <=> 2-Oxoglutarate + Ammonia + NADPH + H+ (R00248, EC 1.4.1.13, 1.4.1.4). Catalysed by glutamate dehydrogenase (NADP+): gdhA (HF295_01065); glutamate synthase (NADPH) small chain: gltA (HF295_04310).
L-Glutamate <=> L-threo-3-Methylaspartate. L-threo-3-Methylaspartate <=> L-Glutamate (R00262, EC 5.4.99.1). Catalysed by methylaspartate mutase sigma subunit: HF295_06605; methylaspartate mutase epsilon subunit: HF295_06615.
L-threo-3-Methylaspartate <=> Mesaconate. L-threo-3-Methylaspartate <=> Mesaconate + Ammonia (R03696, EC 4.3.1.2). Catalysed by methylaspartate ammonia-lyase: HF295_06620.
Glycine <=> L-Serine. 5,10-Methylenetetrahydrofolate + Glycine + H2O <=> Tetrahydrofolate + L-Serine (R00945, EC 2.1.2.1). Catalysed by glycine hydroxymethyltransferase: HF295_06260.
2-Phospho-D-glycerate <=> Phosphoenolpyruvate. 2-Phospho-D-glycerate <=> Phosphoenolpyruvate + H2O (R00658, EC 4.2.1.11). Catalysed by enolase 1/2/3: eno (HF295_03730).
Formate + Tetrahydrofolate <=> 10-Formyltetrahydrofolate. Tetrahydrofolate + Formate + ATP <=> ADP + Orthophosphate + 10-Formyltetrahydrofolate (R00943, EC 6.3.4.3). Catalysed by formate--tetrahydrofolate ligase: HF295_07535.
10-Formyltetrahydrofolate <=> 5,10-Methenyltetrahydrofolate. 5,10-Methenyltetrahydrofolate + H2O <=> 10-Formyltetrahydrofolate + H+ (R01655, EC 3.5.4.9). Catalysed by methylenetetrahydrofolate dehydrogenase (NADP+) / methenyltetrahydrofolate cyclohydrolase: folD (HF295_06105).
5,10-Methenyltetrahydrofolate <=> 5,10-Methylenetetrahydrofolate. 5,10-Methylenetetrahydrofolate + NADP+ <=> 5,10-Methenyltetrahydrofolate + NADPH (R01220, EC 1.5.1.5). Catalysed by methylenetetrahydrofolate dehydrogenase (NADP+) / methenyltetrahydrofolate cyclohydrolase: folD.
(2R)-3-Sulfolactate <=> 3-Sulfopyruvate. (2R)-3-Sulfolactate + NAD+ <=> 3-Sulfopyruvate + NADH + H+ (R07136, EC 1.1.1.337). Catalysed by L-2-hydroxycarboxylate dehydrogenase (NAD+): HF295_08465.
D-Fructose 6-phosphate <=> D-Fructose 1,6-bisphosphate. ATP + D-Fructose 6-phosphate <=> ADP + D-Fructose 1,6-bisphosphate (R00756, EC 2.7.1.11). Catalysed by 6-phosphofructokinase 1: pfkA (HF295_06955); ATP-dependent phosphofructokinase / diphosphate-dependent phosphofructokinase: HF295_00235, HF295_03240.
Acetaldehyde <=> Acetate. Acetaldehyde + NAD+ + H2O <=> Acetate + NADH + H+ (R00710, EC 1.2.1.3). Catalysed by aldehyde dehydrogenase (NAD+): HF295_00860.
Pyruvate <=> Phosphoenolpyruvate. ATP + Pyruvate <=> ADP + Phosphoenolpyruvate (R00200, EC 2.7.1.40). Catalysed by pyruvate kinase: pyk (HF295_00780).
Pyruvate <=> Acetyl-CoA. Pyruvate + CoA + NAD+ <=> Acetyl-CoA + CO2 + NADH + H+ (R00209, EC 1.2.1.104). Catalysed by pyruvate dehydrogenase E1 component subunit alpha: pdhA (HF295_04790); pyruvate dehydrogenase E1 component subunit beta: HF295_04795; dihydrolipoyl dehydrogenase: lpdA (HF295_02465), lpdA (HF295_04805); pyruvate dehydrogenase E2 component (dihydrolipoyllysine-residue acetyltransferase): HF295_04800.
Oxaloacetate <=> Phosphoenolpyruvate. GTP + Oxaloacetate <=> GDP + Phosphoenolpyruvate + CO2 (R00431, EC 4.1.1.32). Catalysed by phosphoenolpyruvate carboxykinase (GTP): HF295_00010.
Oxaloacetate <=> Phosphoenolpyruvate. ITP + Oxaloacetate <=> IDP + Phosphoenolpyruvate + CO2 (R00726, EC 4.1.1.32). Catalysed by phosphoenolpyruvate carboxykinase (GTP): HF295_00010.
L-Glutamate <=> L-Glutamine. 2 L-Glutamate + NADP+ <=> L-Glutamine + 2-Oxoglutarate + NADPH + H+ (R00114, EC 1.4.1.13). Catalysed by glutamate synthase (NADPH) small chain: gltA.
2-Oxoglutarate <=> Succinyl-CoA. 2-Oxoglutarate + CoA + NAD+ <=> Succinyl-CoA + CO2 + NADH + H+ (R08549, EC 1.2.1.105). Catalysed by dihydrolipoyl dehydrogenase: lpdA.
L-Glutamate <=> L-Glutamyl-tRNA(Glu). tRNA(Glu) + L-Glutamate + ATP <=> L-Glutamyl-tRNA(Glu) + Diphosphate + AMP (R05578, EC 6.1.1.17). Catalysed by glutamyl-tRNA synthetase: HF295_04775.
3-Phospho-D-glycerate <=> 3-Phosphonooxypyruvate. 3-Phospho-D-glycerate + NAD+ <=> 3-Phosphonooxypyruvate + NADH + H+ (R01513, EC 1.1.1.95). Catalysed by D-3-phosphoglycerate dehydrogenase / 2-oxoglutarate reductase: HF295_01080.
Glycerone phosphate <=> Methylglyoxal. Glycerone phosphate <=> Methylglyoxal + Orthophosphate (R01016, EC 4.2.3.3). Catalysed by methylglyoxal synthase: mgsA (HF295_08055).
D-Fructose 6-phosphate <=> D-Fructose 1,6-bisphosphate. Diphosphate + D-Fructose 6-phosphate <=> Orthophosphate + D-Fructose 1,6-bisphosphate (R00764, EC 2.7.1.90). Catalysed by ATP-dependent phosphofructokinase / diphosphate-dependent phosphofructokinase: HF295_00235, HF295_03240.
D-Ribose 5-phosphate <=> 5-Phospho-alpha-D-ribose 1-diphosphate. ATP + D-Ribose 5-phosphate <=> AMP + 5-Phospho-alpha-D-ribose 1-diphosphate (R01049, EC 2.7.6.1). Catalysed by ribose-phosphate pyrophosphokinase: HF295_06080.
Glutaconyl-1-CoA <=> Crotonoyl-CoA. Glutaconyl-1-CoA <=> Crotonoyl-CoA + CO2 (R03028, EC 1.3.8.6, 7.2.4.5). Catalysed by carboxybiotin decarboxylase: HF295_02995; glutaconyl-CoA/methylmalonyl-CoA decarboxylase subunit gamma: HF295_02990.
L-Serine <=> O-Acetyl-L-serine. L-Serine + Acetyl-CoA <=> O-Acetyl-L-serine + CoA (R00586, EC 2.3.1.30). Catalysed by serine O-acetyltransferase: HF295_02445.
Hydrogen sulfide + O-Acetyl-L-serine <=> Acetate + L-Cysteine. O-Acetyl-L-serine + Hydrogen sulfide <=> L-Cysteine + Acetate (R00897, EC 2.5.1.47). Catalysed by cysteine synthase: HF295_02440.
L-Serine <=> 5,10-Methylenetetrahydromethanopterin. L-Serine + 5,6,7,8-Tetrahydromethanopterin <=> 5,10-Methylenetetrahydromethanopterin + Glycine + H2O (R09099, EC 2.1.2.1). Catalysed by glycine hydroxymethyltransferase: HF295_06260.
2-Phospho-D-glycerate <=> 3-Phospho-D-glycerate (R01518, EC 5.4.2.12). Catalysed by 2,3-bisphosphoglycerate-independent phosphoglycerate mutase: HF295_03740.
alpha-D-Glucose 6-phosphate <=> beta-D-Fructose 6-phosphate (R02740, EC 5.3.1.9). Catalysed by glucose-6-phosphate isomerase: HF295_06365.
2,3-Dihydroxytoluene <=> 2-Hydroxy-6-keto-2,4-heptadienoate. 2,3-Dihydroxytoluene + Oxygen <=> 2-Hydroxy-6-keto-2,4-heptadienoate (R04089, EC 1.13.11.2). Catalysed by catechol 2,3-dioxygenase: HF295_04760.
Nicotinate <=> 6-Hydroxynicotinate. Nicotinate + NADP+ + H2O <=> 6-Hydroxynicotinate + NADPH + H+ (R01720, EC 1.17.1.5). Catalysed by nicotinate dehydrogenase small FeS subunit: HF295_00970.
Ammonia <=> L-Glutamine. ATP + L-Glutamate + Ammonia <=> ADP + Orthophosphate + L-Glutamine (R00253, EC 6.3.1.2). Catalysed by glutamine synthetase: glnA (HF295_01835), glnA (HF295_03465).
Acrylic acid <=> Acrylamide. Acrylic acid + Ammonia <=> Acrylamide + H2O (R05551, EC 3.5.1.4). Catalysed by amidase: HF295_03280.
3'-Phosphoadenylyl sulfate <=> Adenylyl sulfate. 3'-Phosphoadenylyl sulfate + H2O <=> Adenylyl sulfate + Orthophosphate (R00508, EC 3.1.3.7). Catalysed by bifunctional oligoribonuclease and PAP phosphatase NrnA: HF295_05955, HF295_05960.
Carbamoyl phosphate <=> Ammonia + CO2. ATP + Ammonia + HCO3- <=> ADP + Carbamoyl phosphate + H2O (R00150, EC 2.7.2.2). Catalysed by carbamate kinase: arcC (HF295_00055).
D-Fructose <=> D-Fructose 1-phosphate. ATP + D-Fructose <=> ADP + D-Fructose 1-phosphate (R00866, EC 2.7.1.3). Catalysed by ketohexokinase: HF295_01190.
D-Fructose 1-phosphate <=> Glycerone phosphate. D-Fructose 1-phosphate <=> Glycerone phosphate + D-Glyceraldehyde (R02568, EC 4.1.2.13). Catalysed by fructose-bisphosphate aldolase, class II: fba.
alpha-D-Glucose <=> beta-D-Glucose (R01602, EC 5.1.3.3). Catalysed by aldose 1-epimerase: HF295_01195.
D-Glucose 1-phosphate <=> alpha-D-Glucose 6-phosphate (R00959, EC 5.4.2.2). Catalysed by phosphoglucomutase: HF295_03765.
Butanoyl-CoA <=> Crotonoyl-CoA. Butanoyl-CoA + FAD <=> FADH2 + Crotonoyl-CoA (R01175, EC 1.3.8.1). Catalysed by butyryl-CoA dehydrogenase: HF295_03650.
O-Phospho-L-homoserine <=> L-Threonine. O-Phospho-L-homoserine + H2O <=> L-Threonine + Orthophosphate (R01466, EC 4.2.3.1). Catalysed by threonine synthase: thrC (HF295_00985).
L-Threonine <=> Glycine. L-Threonine <=> Glycine + Acetaldehyde (R00751, EC 4.1.2.48). Catalysed by threonine aldolase: ltaE (HF295_08600).
(S)-Lactate <=> Pyruvate. (S)-Lactate + NAD+ <=> Pyruvate + NADH + H+ (R00703, EC 1.1.1.27). Catalysed by L-lactate dehydrogenase: HF295_08280.
(4R,7R)-4-Isopropenyl-7-methyl-2-oxo-oxepanone <=> (3R)-6-Hydroxy-3-isopropenyl-heptanoate. (4R,7R)-4-Isopropenyl-7-methyl-2-oxo-oxepanone + H2O <=> (3R)-6-Hydroxy-3-isopropenyl-heptanoate (R06390, EC 3.1.1.83). Catalysed by epsilon-lactone hydrolase: HF295_08505.
epsilon-Caprolactone <=> 6-Hydroxyhexanoic acid. epsilon-Caprolactone + H2O <=> 6-Hydroxyhexanoic acid (R03751, EC 3.1.1.83). Catalysed by epsilon-lactone hydrolase: HF295_08505.
N-Succinyl-LL-2,6-diaminoheptanedioate <=> LL-2,6-Diaminoheptanedioate. N-Succinyl-LL-2,6-diaminoheptanedioate + H2O <=> Succinate + LL-2,6-Diaminoheptanedioate (R02734, EC 3.5.1.18). Catalysed by succinyl-diaminopimelate desuccinylase: pepV (HF295_00140).
D-Allose <=> D-Allose 6-phosphate. ATP + D-Allose <=> ADP + D-Allose 6-phosphate (R03576, EC 2.7.1.55). Catalysed by allose kinase: alsK (HF295_07105).
D-Allose 6-phosphate <=> D-Allulose 6-phosphate (R09030, EC 5.3.1.6). Catalysed by ribose 5-phosphate isomerase B: rpiB.
D-Allulose 6-phosphate <=> D-Fructose 6-phosphate (R09031, EC 5.1.3.-). Catalysed by D-allulose-6-phosphate 3-epimerase: HF295_07100.
O-Phospho-L-serine <=> 3-Phosphonooxypyruvate. O-Phospho-L-serine + 2-Oxoglutarate <=> 3-Phosphonooxypyruvate + L-Glutamate (R04173, EC 2.6.1.52). Catalysed by phosphoserine aminotransferase: serC (HF295_01075).
3-Sulfocatechol <=> 2-Hydroxymuconate. 3-Sulfocatechol + Oxygen + H2O <=> 2-Hydroxymuconate + Sulfite (R07795, EC 1.13.11.2). Catalysed by catechol 2,3-dioxygenase: HF295_04760.
Chloroacetaldehyde <=> Chloroacetic acid. Chloroacetaldehyde + NAD+ + H2O <=> Chloroacetic acid + NADH + H+ (R05286, EC 1.2.1.3). Catalysed by aldehyde dehydrogenase (NAD+): HF295_00860.
Chloroacetic acid <=> Glycolate. Chloroacetic acid + H2O <=> Glycolate + Hydrochloric acid (R05287, EC 3.8.1.2). Catalysed by 2-haloacid dehalogenase: HF295_06790.
trans-3-Chloroallyl aldehyde <=> trans-3-Chloroacrylic acid. trans-3-Chloroallyl aldehyde + H2O <=> trans-3-Chloroacrylic acid + 2 H+ (R05237, EC 1.2.1.3). Catalysed by aldehyde dehydrogenase (NAD+): HF295_00860.
cis-3-Chloroallyl aldehyde <=> cis-3-Chloroacrylic acid. cis-3-Chloroallyl aldehyde + H2O <=> cis-3-Chloroacrylic acid + 2 H+ (R05238, EC 1.2.1.3). Catalysed by aldehyde dehydrogenase (NAD+): HF295_00860.
3-Vinylcatechol <=> 2-Hydroxy-6-oxoocta-2,4,7-trienoate. 3-Vinylcatechol + Oxygen <=> 2-Hydroxy-6-oxoocta-2,4,7-trienoate (R05404, EC 1.13.11.2). Catalysed by catechol 2,3-dioxygenase: HF295_04760.
4-Chlorocatechol <=> 5-Chloro-2-hydroxymuconic semialdehyde. 4-Chlorocatechol + Oxygen <=> 5-Chloro-2-hydroxymuconic semialdehyde (R05406, EC 1.13.11.2). Catalysed by catechol 2,3-dioxygenase: HF295_04760.
(4S,7R)-4-Isopropenyl-7-methyl-2-oxo-oxepanone <=> (3S)-6-Hydroxy-3-isopropenyl-heptanoate. (4S,7R)-4-Isopropenyl-7-methyl-2-oxo-oxepanone + H2O <=> (3S)-6-Hydroxy-3-isopropenyl-heptanoate (R06392, EC 3.1.1.83). Catalysed by epsilon-lactone hydrolase: HF295_08505.
2-Phenylacetamide <=> Phenylacetic acid. 2-Phenylacetamide + H2O <=> Phenylacetic acid + Ammonia (R02540, EC 3.5.1.4). Catalysed by amidase: HF295_03280.
3-Hydroxy-5-oxohexanoate <=> 3-Hydroxy-5-oxohexanoyl-CoA. 3-Hydroxy-5-oxohexanoate + Acetyl-CoA <=> 3-Hydroxy-5-oxohexanoyl-CoA + Acetate (R07832, EC 2.8.3.8). Catalysed by acetate CoA/acetoacetate CoA-transferase alpha subunit: HF295_06555; acetate CoA/acetoacetate CoA-transferase beta subunit: HF295_06560.
Benzamide <=> Benzoate. Benzamide + H2O <=> Benzoate + Ammonia (R05590, EC 3.5.1.4). Catalysed by amidase: HF295_03280.

Modules complete in this genome
Pentose phosphate pathway, non-oxidative phase, fructose-6P => ribose-5P (M00007)
Phosphate acetyltransferase-acetate kinase pathway, acetyl-CoA => acetate (M00579)
